One subsystem of Path2Models BMID000000142525, a genome-scale metabolic model of Listeria monocytogenes ATCC 19117: 6 reactions and 4 genes.
The model assigns no subsystems; reactions are grouped by the KEGG pathway of their KEGG reaction, so a group may be only a fragment of its pathway. Arrows are two-way because the pipeline did not curate directions.

1. Succinate-semialdehyde:NADP+ oxidoreductase, EC 1.2.1.16, 1.2.1.79
   2 H(+) + succinate(2-) + NADPH <=> 4-oxobutanoate + H2O + NADP(+)  (intracellular)
   Genes: LMOATCC19117_0935

2. Succinate-semialdehyde:NAD+ oxidoreductase, EC 1.2.1.16, 1.2.1.24
   2 H(+) + NADH(2-) + succinate(2-) <=> 4-oxobutanoate + H2O + NAD(+)  (intracellular)
   Genes: LMOATCC19117_0935

3. 3,4-dihydroxyphenylethyleneglycol:NAD+ oxidoreductase, EC 1.1.1.1
   3,4-dihydroxyphenylethyleneglycol + NAD(+) <=> H(+) + NADH(2-) + 3,4-dihydroxymandelaldehyde  (intracellular)
   Genes: LMOATCC19117_1646

4. L-tyrosine:2-oxoglutarate aminotransferase, EC 2.6.1.1, 2.6.1.5, 2.6.1.57, 2.6.1.9
   2-oxoglutarate + L-tyrosine zwitterion <=> 3-(4-hydroxyphenyl)pyruvate + L-glutamate  (intracellular)
   Genes: LMOATCC19117_1915 or LMOATCC19117_1943

5. L-Tyrosine:oxygen oxidoreductase (deaminating), EC 1.4.3.2
   H(+) + H2O + dioxygen + L-tyrosine zwitterion <=> H(+) + NH4(+) + 3-(4-hydroxyphenyl)pyruvate + hydrogen peroxide  (intracellular)
   Genes: LMOATCC19117_1915 or LMOATCC19117_1943

6. L-tyrosine:pyruvate aminotransferase, EC 2.6.1.58
   pyruvate + L-tyrosine zwitterion <=> 3-(4-hydroxyphenyl)pyruvate + L-alanine zwitterion  (intracellular)
   Genes: LMOATCC19117_1915 or LMOATCC19117_1943

Genes: LMOATCC19117_0935, LMOATCC19117_1646, LMOATCC19117_1915, LMOATCC19117_1943

Subsystem: Tyrosine metabolism